GEM-MIT1002_Prokka_SEED_model (C-CoMP-STC/GEM-mit1002): Valine, leucine and isoleucine degradation
Organism: Alteromonas macleodii
16 reactions and 10 genes.
The model file names no subsystems; reactions are grouped by the subsystem or pathway that their identifiers have in BiGG, VMH, KEGG or MetaCyc, so a group may be only a fragment of its pathway.

- 3-Hydroxyisovaleryl-CoA <-> H2O + H+ + Dimethylacryloyl-CoA in the cytosol_0. 3-Hydroxyisopentyl-CoA hydro-lyase (EC 4.2.1.17), encoded by MIT1002_01759 or MIT1002_02905.
- 2-Oxoglutarate + L-Isoleucine <-> L-Glutamate + 3MOP in the cytosol_0. L-Isoleucine:2-oxoglutarate aminotransferase (EC 2.6.1.42), encoded by MIT1002_00377.
- 2-Oxoglutarate + L-Valine <-> L-Glutamate + 3-Methyl-2-oxobutanoate in the cytosol_0. L-Valine:2-oxoglutarate aminotransferase (EC 2.6.1.42, 2.6.1.6), encoded by MIT1002_00377.
- 2-Oxoglutarate + L-Leucine <-> L-Glutamate + 4MOP in the cytosol_0. L-Leucine:2-oxoglutarate aminotransferase (EC 2.6.1.42, 2.6.1.6, 2.6.1.67), encoded by MIT1002_00377.
- H2O + NAD + L-Leucine <-> NADH + NH3 + H+ + 4MOP in the cytosol_0. L-leucine:NAD+ oxidoreductase(deaminating) (EC 1.4.1.9), encoded by MIT1002_01151.
- TPP + H+ + 4MOP -> CO2 + 3-Methyl-1-hydroxybutyl-TPP in the cytosol_0. rxn07432 (EC 1.2.4.4), encoded by MIT1002_02013.
- Lipoamide + 3-Methyl-1-hydroxybutyl-TPP <-> TPP + S-(3-Methylbutanoyl)-dihydrolipoamide-E in the cytosol_0. rxn07433 (EC 1.2.4.4), encoded by MIT1002_02013.
- Lipoamide + 2-Methyl-1-hydroxypropyl-TPP <-> TPP + S-(2-Methylpropionyl)-dihydrolipoamide in the cytosol_0. rxn07431 (EC 1.2.4.4), encoded by MIT1002_02013.
- TPP + H+ + 3MOP -> CO2 + 2-Methyl-1-hydroxybutyl-TPP in the cytosol_0. rxn07434 (EC 1.2.4.4), encoded by MIT1002_02013.
- Lipoamide + 2-Methyl-1-hydroxybutyl-TPP <-> TPP + S-(2-Methylbutanoyl)-dihydrolipoamide-E in the cytosol_0. rxn07435 (EC 1.2.4.4), encoded by MIT1002_02013.
- TPP + H+ + 3-Methyl-2-oxobutanoate -> CO2 + 2-Methyl-1-hydroxypropyl-TPP in the cytosol_0. rxn07430 (EC 1.2.4.4), encoded by MIT1002_02013.
- H2O + NAD + L-Valine <-> NADH + NH3 + H+ + 3-Methyl-2-oxobutanoate in the cytosol_0. L-Valine:NAD+ oxidoreductase(deaminating) (EC 1.4.1.-, 1.4.1.23, 1.4.1.9), encoded by MIT1002_01151.
- H2O + Methacrylyl-CoA <-> (S)-3-Hydroxyisobutyryl-CoA in the cytosol_0. (S)-3-Hydroxyisobutyryl-CoA hydro-lyase (EC 4.2.1.17), encoded by MIT1002_01759 or MIT1002_02905.
- 2-methyl-3-hydroxy-butyryl-CoA <-> H2O + Tiglyl-CoA in the cytosol_0. (2S,3S)-3-Hydroxy-2-methylbutanoyl-CoA hydro-liase (EC 4.2.1.17), encoded by MIT1002_02905 or MIT1002_01759.
- Acetyl-CoA + Propionyl-CoA <-> CoA + 2-Methylacetoacetyl-CoA in the cytosol_0. acetyl CoA propanoyl CoA 2 C acetyltransferase (EC 2.3.1.16, 2.3.1.9), encoded by MIT1002_01751 or MIT1002_01671 or MIT1002_00574 or MIT1002_01286 or MIT1002_03260.
- H2O + NAD + L-beta-Leucine <-> NADH + NH3 + H+ + beta-Ketoisocaproate in the cytosol_0. (3R)-beta-Leucine:NAD+ oxidoreductase(deaminating) (EC 1.4.1.9), encoded by MIT1002_01151.

Genes: MIT1002_02013, MIT1002_01759, MIT1002_02905, MIT1002_00377, MIT1002_01151, MIT1002_01751, MIT1002_01671, MIT1002_00574, MIT1002_01286, MIT1002_03260